SRR22360816_bin.25 (ParkinsonLab/Chicken_microbiome): long chain fatty acid ester synthesis (engineered)
Organism: an organism or community that the file does not name
33 reactions.

1. Butanoate:CoA ligase (AMP-forming), EC 6.2.1.3
   ATP + CoA + Butyrate -> PPi + H+ + AMP + Butyryl-CoA  (cytosol)

2. Palmitate:CoA ligase (AMP-forming), EC 6.2.1.3
   ATP + CoA + Palmitate -> PPi + H+ + AMP + Palmitoyl-CoA  (cytosol)

3. FACOAL140(ISO), EC 6.2.1.3
   ATP + CoA + fa1 -> PPi + AMP + fa1coa  (cytosol)

4. FACOAL150(anteiso), EC 6.2.1.3
   ATP + CoA + fa4 -> PPi + AMP + fa4coa  (cytosol)

5. FACOAL150(ISO), EC 6.2.1.3
   ATP + CoA + fa3 -> PPi + AMP + fa3coa  (cytosol)

6. FACOAL160(ISO), EC 6.2.1.3
   ATP + CoA + fa6 -> PPi + AMP + fa6coa  (cytosol)

7. FACOAL170(anteiso), EC 6.2.1.3
   ATP + CoA + fa12 -> PPi + AMP + fa12coa  (cytosol)

8. FACOAL170(ISO), EC 6.2.1.3
   ATP + CoA + fa11 -> PPi + AMP + fa11coa  (cytosol)

9. acyl-coenzyme A ligase, EC 6.2.1.3
   ATP + CoA + Myristic acid -> PPi + H+ + AMP + Myristoyl-CoA  (cytosol)

10. fatty-acid-CoA ligase (decanoate transport via vectoral Co-A coupling), EC 6.2.1.3
   ATP [cytosol] + CoA [cytosol] + H+ [extracellular space] + Decanoate [extracellular space] -> PPi [cytosol] + 2 H+ [cytosol] + AMP [cytosol] + Decanoyl-CoA [cytosol]

11. fatty-acid-CoA ligase (dodecanoate transport via vectoral Co-A coupling), EC 6.2.1.3
   ATP [cytosol] + CoA [cytosol] + H+ [extracellular space] + ddca [extracellular space] -> PPi [cytosol] + 2 H+ [cytosol] + AMP [cytosol] + Lauroyl-CoA [cytosol]

12. fatty-acid-CoA ligase (tetradecanoate transport via vectoral Co-A coupling), EC 6.2.1.3
   ATP [cytosol] + CoA [cytosol] + H+ [extracellular space] + Myristic acid [extracellular space] -> PPi [cytosol] + 2 H+ [cytosol] + AMP [cytosol] + Myristoyl-CoA [cytosol]

13. fatty-acid-CoA ligase (tetradecenoate transport via vectoral Co-A coupling), EC 6.2.1.3
   ATP [cytosol] + CoA [cytosol] + H+ [extracellular space] + tetradecenoate [extracellular space] -> PPi [cytosol] + H+ [cytosol] + AMP [cytosol] + Tetradecenoyl-CoA [cytosol]

14. fatty-acid-CoA ligase (hexadecanoate transport via vectoral Co-A coupling), EC 6.2.1.3
   ATP [cytosol] + CoA [cytosol] + H+ [extracellular space] + Palmitate [extracellular space] -> PPi [cytosol] + 2 H+ [cytosol] + AMP [cytosol] + Palmitoyl-CoA [cytosol]

15. fatty-acid-CoA ligase (hexadecenoate transport via vectoral Co-A coupling), EC 6.2.1.3
   ATP [cytosol] + CoA [cytosol] + H+ [extracellular space] + hexadecenoate [extracellular space] -> PPi [cytosol] + H+ [cytosol] + AMP [cytosol] + Hexadecenoyl-CoA [cytosol]

16. fatty-acid-CoA ligase (octadecanoate transport via vectoral Co-A coupling), EC 6.2.1.3
   ATP [cytosol] + CoA [cytosol] + H+ [extracellular space] + ocdca [extracellular space] -> PPi [cytosol] + 2 H+ [cytosol] + AMP [cytosol] + strcoa [cytosol]

17. fatty-acid-CoA ligase (octadecenoate transport via vectoral Co-A coupling), EC 6.2.1.3
   ATP [cytosol] + CoA [cytosol] + H+ [extracellular space] + octadecenoate [extracellular space] -> PPi [cytosol] + H+ [cytosol] + AMP [cytosol] + Octadecenoyl-CoA [cytosol]

18. fatty-acid-CoA ligase (hexanoate transport via vectoral Co-A coupling), EC 6.2.1.3
   ATP [cytosol] + CoA [cytosol] + H+ [extracellular space] + Hexanoate [extracellular space] -> PPi [cytosol] + 2 H+ [cytosol] + AMP [cytosol] + Hexanoyl-CoA [cytosol]

19. fatty-acid-CoA ligase (octanoate transport via vectoral Co-A coupling), EC 6.2.1.3
   ATP [cytosol] + CoA [cytosol] + H+ [extracellular space] + octanoate [extracellular space] -> PPi [cytosol] + 2 H+ [cytosol] + AMP [cytosol] + Octanoyl-CoA [cytosol]

20. octanoyl-CoA ligase, EC 6.2.1.3
   ATP + CoA + octanoate -> PPi + H+ + AMP + Octanoyl-CoA  (cytosol)

21. fatty-acid--CoA ligase (octadecynoate), EC 6.2.1.3
   ATP + CoA + octadecynoate -> PPi + AMP + Octadecynoyl-CoA  (cytosol)

22. acyl-coenzyme A ligase, EC 6.2.1.3
   ATP + CoA + ocdca -> PPi + H+ + AMP + strcoa  (cytosol)

23. acyl-coenzyme A ligase, EC 6.2.1.3
   ATP + CoA + ddca -> PPi + H+ + AMP + Lauroyl-CoA  (cytosol)

24. fatty-acid--CoA ligase (decanoate), peroxisomal, EC 6.2.1.3
   ATP + CoA + Decanoate -> PPi + H+ + AMP + Decanoyl-CoA  (cytosol)

25. fatty-acid--CoA ligase (Iso-C16:1), EC 6.2.1.3
   ATP + CoA + Fatty acid (Iso-C16:1) <-> PPi + H+ + AMP + Iso-C16:1 CoA  (cytosol)

26. fatty-acid--CoA ligase (anteiso-C17:1), EC 6.2.1.3
   ATP + CoA + Fatty acid (Anteiso-C17:1) <-> PPi + H+ + AMP + Anteiso-C17:1 CoA  (cytosol)

27. fatty-acid--CoA ligase (Iso-C17:1), EC 6.2.1.3
   ATP + CoA + Fatty acid (Iso-C17:1) <-> PPi + H+ + AMP + Iso-C17:1 CoA  (cytosol)

28. fatty-acid--CoA ligase (Iso-C14:0), EC 6.2.1.3
   ATP + CoA + fa1 -> PPi + AMP + Iso-C14:0 CoA  (cytosol)

29. fatty-acid--CoA ligase (anteiso-C15:0), EC 6.2.1.3
   ATP + CoA + fa4 -> PPi + AMP + Anteiso-C15:0 CoA  (cytosol)

30. fatty-acid--CoA ligase (Iso-C15:0), EC 6.2.1.3
   ATP + CoA + fa3 -> PPi + AMP + Iso-C15:0 CoA  (cytosol)

31. fatty-acid--CoA ligase (Iso-C16:0), EC 6.2.1.3
   ATP + CoA + fa6 -> PPi + AMP + Iso-C16:0 CoA  (cytosol)

32. fatty-acid--CoA ligase (Iso-C17:0), EC 6.2.1.3
   ATP + CoA + fa11 -> PPi + AMP + Iso-C17:0 CoA  (cytosol)

33. acyl coa transferase (c18:1(c9)), EC 6.2.1.3
   ATP + CoA + Oleate -> PPi + H+ + AMP + cis-octadec-9-enoyl-coa  (cytosol)